Porphyrin and chlorophyll metabolism in Porphyromonas gingivalis A7A1-28
Subsystem of 1403338.3 (emmamglass/Bacterial_Pathogens_GENRE_Database), a genome-scale metabolic model of Porphyromonas gingivalis A7A1-28. It holds 38 reactions and 38 genes.
The model file names no subsystems; reactions are grouped by the subsystem or pathway that their identifiers have in BiGG, VMH, KEGG or MetaCyc, so a group may be only a fragment of its pathway.
The model names genes by KEGG entries, such as pgt:PGTDC60_0483. These are probably homologs, not this organism's own genes.

1. S-Adenosyl-L-Methionine:Cobalt-Precorrin-5B (C1)-Methyltransferase, EC 2.1.1.195
   S-Adenosyl-L-methionine + Cobalt-precorrin 5B <-> S-Adenosyl-homocysteine + Cobalt-precorrin 6 + H+  (cytosol)
   Genes: pgt:PGTDC60_0483 or fpra:CG447_11805 or pth:PTH_0951 or fpa:FPR_29210

2. S-Adenosyl-L-methionine:precorrin-4 C20-methyltransferase, EC 2.1.1.130
   Precorrin 2 + S-Adenosyl-L-methionine <-> Precorrin 3A + S-Adenosyl-homocysteine + H+  (cytosol)
   Genes: pgt:PGTDC60_1596

3. S-adenosyl-L-methionine:cobalt-factor-II C20-methyltransferase, EC 2.1.1.151
   Cobalt-precorrin 2 + S-Adenosyl-L-methionine <-> Cobalt-factor III + S-Adenosyl-homocysteine + H+  (cytosol)
   Genes: pgt:PGTDC60_1596

4. Uroporphyrinogen Methyltransferase, EC 2.1.1.107
   2 S-Adenosyl-L-methionine + UroporphyrinogenIII <-> 2 S-Adenosyl-homocysteine + H+ + Precorrin 2  (cytosol)
   Genes: cfi:Celf_1266

5. S-Adenosyl-L-methionine:precorrin-3B C17-methyltransferase, EC 2.1.1.131
   Precorrin 3B + S-Adenosyl-L-methionine <-> Precorrin 4 + S-Adenosyl-homocysteine + 2 H+  (cytosol)
   Genes: mas:Mahau_1236

6. precorrin-3B C17-methyltransferase, EC 2.1.1.131
   Cobalt-precorrin 3 + S-Adenosyl-L-methionine <-> Cobalt-precorrin 4 + S-Adenosyl-homocysteine + H+  (cytosol)
   Genes: mas:Mahau_1236

7. S-Adenosyl-L-Methionine:1-Precorrin-6Y C5,15-Methyltransferase (C-12-Decarboxylating), EC 2.1.1.132
   Precorrin 6B + 2 S-Adenosyl-L-methionine <-> Precorrin 8 + CO2 + 2 S-Adenosyl-homocysteine + 2 H+  (cytosol)
   Genes: pgt:PGTDC60_0487

8. S-Adenosyl-L-methionine:uroporphyrin-III C-methyltransferase, EC 1.3.1.76
   NAD + Precorrin 2 <-> Sirohydrochlorin + NADH + 2 H+  (cytosol)
   Genes: cfi:Celf_1266

9. Sirohydrochlorin Ferrochelatase, EC 4.99.1.4
   Fe2+ + Sirohydrochlorin <-> Siroheme + 2 H+  (cytosol)
   Genes: cfi:Celf_1266

10. Anaerobic Cobalt Chelatase, EC 4.99.1.3
   Co2+ + Sirohydrochlorin <-> 2 H+ + Cobalt-precorrin 2  (cytosol)
   Genes: pgi:PG_0669

11. Hydroxymethylbilane hydro-lyase(cyclizing), EC 4.2.1.75
   Hydroxymethylbilane <-> UroporphyrinogenIII + H2O  (cytosol)
   Genes: pgi:PG_0202 or ial:IALB_0540

12. L-threonine-O-3-phosphate carboxy-lyase, EC 4.1.1.81
   L-Threonine phosphate + H+ -> (R)-1-Aminopropan-2-yl phosphate + CO2  (cytosol)
   Genes: pgi:PG_1160 or pgi:PG_0012

13. Adenosylcobinamide-Phosphate Synthase, EC 6.3.1.10
   ATP + (R)-1-Aminopropan-2-yl phosphate + Adenosylcobyric acid <-> Adenosyl cobinamide phosphate + ADP + Phosphate + H+  (cytosol)
   Genes: pgi:PG_1159

14. rxn04413, EC 2.7.1.156
   GTP + Adenosyl cobinamide <-> GDP + H+ + Adenosyl cobinamide phosphate  (cytosol)
   Genes: pgt:PGTDC60_1824

15. Adenosyl cobinamide phosphate guanyltransferase, EC 2.7.7.62
   GTP + Adenosyl cobinamide phosphate <-> Adenosylcobinamide-GDP + PPi  (cytosol)
   Genes: pgt:PGTDC60_1824

16. Cobs, EC 2.7.8.26
   alpha-Ribazole + Adenosylcobinamide-GDP <-> H+ + GMP + Calomide  (cytosol)
   Genes: pgn:PGN_0737

17. Atp:Cob(I)Alamin Co-Beta-Adenosyltransferase, EC 2.5.1.17
   Cbl + ATP <-> Calomide + Triphosphate  (cytosol)
   Genes: pgt:PGTDC60_1091 or pgn:PGN_1261

18. ATP:cobinamide Cobeta-adenosyltransferase, EC 2.5.1.17
   Cobinamide + ATP <-> Triphosphate + Adenosyl cobinamide  (cytosol)
   Genes: pgt:PGTDC60_1091 or pgn:PGN_1261

19. ATP:cob(I)yrinic acid-a,c-diamide Cobeta-adenosyltransferase, EC 2.5.1.17
   Cob(I)yrinate diamide + ATP <-> Adenosyl cobyrinate diamide + Triphosphate  (cytosol)
   Genes: pgt:PGTDC60_1091 or pgn:PGN_1261

20. adenosylcobyric acid synthase (glutamine-hydrolysing), EC 6.3.5.10
   Adenosyl cobyrinate diamide + 4 H2O + 4 ATP + 4 L-Glutamine <-> Adenosylcobyric acid + 4 ADP + 4 Phosphate + 4 L-Glutamate + 4 H+  (cytosol)
   Genes: pgn:PGN_1260

21. Cobyrinate:L-Glutamine Amido-Ligase (Adp-Forming), EC 6.3.5.11
   Cobyrinate + 2 H2O + 2 ATP + 2 L-Glutamine <-> Cob(II)yrinate diamide + 2 ADP + 2 Phosphate + 2 L-Glutamate + 2 H+  (cytosol)
   Genes: pgt:PGTDC60_1052

22. rxn06887, EC 6.3.5.9
   Hydrogenobyrinate + 2 H2O + 2 ATP + 2 L-Glutamine <-> Hydrogenobyrinate diamide + 2 ADP + 2 Phosphate + 2 L-Glutamate + 2 H+  (cytosol)
   Genes: pgt:PGTDC60_1052

23. Glutamate--Trna Ligase, EC 6.1.1.17, 6.1.1.24
   tRNA-Glu + ATP + L-Glutamate <-> L-Glutamyl-tRNA-Glu + PPi + AMP + H+  (cytosol)
   Genes: pgt:PGTDC60_0732

24. Hydrogenobyrinic-Acid-A,C-Diamide:Cobalt Cobalt-Ligase (Adp-Forming), EC 6.6.1.2
   Co2+ + H2O + ATP + Hydrogenobyrinate diamide <-> ADP + Phosphate + 5 H+ + Cob(II)yrinate diamide  (cytosol)
   Genes: pgt:PGTDC60_0746

25. adenosylcobinamide amidohydrolase, EC 3.5.1.90
   1-Aminopropan-2-ol + Adenosylcobyric acid <-> Adenosyl cobinamide + H2O  (cytosol)
   Genes: pcag:NCTC12856_00133

26. adenosylcobyric acid:(R)-1-aminopropan-2-ol ligase (ADP-forming), EC 6.3.1.10
   ATP + 1-Aminopropan-2-ol + Adenosylcobyric acid <-> ADP + Phosphate + H+ + Adenosyl cobinamide  (cytosol)
   Genes: pgi:PG_1159

27. Adenosyl cobinamide kinase, EC 2.7.1.156
   Adenosyl cobinamide + ATP <-> Adenosyl cobinamide phosphate + ADP + H+  (cytosol)
   Genes: pgt:PGTDC60_1824

28. rxn11665
   Mg-Protoporphyrin IX 13-monomethyl ester + H2O + A <-> 13(1)-Hydroxy-Mg-protoporphyrin IX 13-monomethyl ester + AH2  (cytosol)
   Genes: dgg:DGI_2950 or mrub:DEO27_005940 or nko:Niako_4338

29. rxn11666
   13(1)-Hydroxy-Mg-protoporphyrin IX 13-monomethyl ester + A <-> 13(1)-Oxo-Mg-protoporphyrin IX 13-monomethyl ester + AH2  (cytosol)
   Genes: dgg:DGI_2950 or mrub:DEO27_005940 or nko:Niako_4338

30. rxn11667
   13(1)-Oxo-Mg-protoporphyrin IX 13-monomethyl ester + A <-> Divinylprotochlorophyllide + AH2  (cytosol)
   Genes: dgg:DGI_2950 or mrub:DEO27_005940 or nko:Niako_4338

31. rxn11593
   CoproporphyrinogenIII + 3 A <-> Coproporphyrin III + 3 AH2  (cytosol)
   Genes: pgt:PGTDC60_1265

32. Coproporphyrinogen-Iii:S-Adenosyl-L-Methionine Oxidoreductase(Decarboxylating), EC 1.3.98.3, 1.3.99.22
   CoproporphyrinogenIII + 2 S-Adenosyl-L-methionine <-> ProtoporphyrinogenIX + 2 5'-Deoxyadenosine + 2 CO2 + 2 L-Methionine  (cytosol)
   Genes: pet:PEIBARAKI_5567 or buy:D8S85_13420

33. Protoporphyrinogen Oxidase (Ppox), EC 1.3.3.4
   3 O2 + 2 ProtoporphyrinogenIX <-> 6 H2O + 2 Protoporphyrin  (cytosol)
   Genes: pgt:PGTDC60_1265

34. Magnesium-protoporphyrin IX chelatase, EC 6.6.1.1
   Mg + Protoporphyrin + H2O + ATP <-> Mg-protoporphyrin IX + ADP + Phosphate + 3 H+  (cytosol)
   Genes: hlc:CHINAEXTREME18555 or mka:MK0192 or naj:B1756_11035 or paut:Pdca_14000

35. FCLT, EC 4.99.1.1
   Protoporphyrin + Fe2+ <-> Heme + 2 H+  (cytosol)
   Genes: pgi:PG_0127

36. CobT, EC 2.4.2.21
   Nicotinate ribonucleotide + Dimethylbenzimidazole <-> H+ + Niacin + alpha-Ribazole 5'-phosphate  (cytosol)
   Genes: pgn:PGN_0736

37. alpha-ribazole 5-phosphate phosphatase, EC 3.1.3.73
   alpha-Ribazole 5'-phosphate + H2O -> alpha-Ribazole + Phosphate  (cytosol)
   Genes: pgt:PGTDC60_0303 or pgi:PG_0704

38. Ferroxidase, Iron Ii:Oxygen Oxidoreductase, EC 1.16.3.1
   O2 + 4 H+ + 4 Fe2+ <-> 4 fe3 + 2 H2O  (cytosol)
   Genes: mik:FOE78_15645

Genes: pgn:PGN_0737, pgt:PGTDC60_0483, fpra:CG447_11805, pth:PTH_0951, fpa:FPR_29210, hlc:CHINAEXTREME18555, mka:MK0192, naj:B1756_11035, paut:Pdca_14000, pgi:PG_0202, ial:IALB_0540, pgi:PG_1160, pgi:PG_0012, pcag:NCTC12856_00133, pgt:PGTDC60_1596, cfi:Celf_1266, dgg:DGI_2950, mrub:DEO27_005940, nko:Niako_4338, pet:PEIBARAKI_5567, buy:D8S85_13420, mas:Mahau_1236, pgt:PGTDC60_0303, pgi:PG_0704, pgn:PGN_1260, pgt:PGTDC60_1052, pgt:PGTDC60_1265, pgt:PGTDC60_0746, pgt:PGTDC60_0732, pgt:PGTDC60_1091, pgn:PGN_1261, pgn:PGN_0736, pgi:PG_1159, pgt:PGTDC60_0487, mik:FOE78_15645, pgi:PG_0669, pgi:PG_0127, pgt:PGTDC60_1824